A KEGG organism pathway
Organism: Methanobacterium formicicum DSM1535 (Prokaryotes > Archaea > Methanobacteriota > Methanobacterium)
Projected from a reference pathway through KEGG orthologs, so not all of it need apply to this organism.
Only part of this genome's gene assignments is listed here.

[Reactions]
* 2-Hydroxymuconate <=> gamma-Oxalocrotonate (R03966, EC 5.3.2.6). Catalysed by 4-oxalocrotonate tautomerase: DSM1535_0712, DSM1535_1714.
* 2-Hydroxy-5-methyl-cis,cis-muconate <=> 2-Oxo-5-methyl-cis-muconate (R05389, EC 5.3.2.6). Catalysed by 4-oxalocrotonate tautomerase: DSM1535_0712, DSM1535_1714.
* 2-Oxo-2,3-dihydrofuran-5-acetate => 3-Oxoadipate. 2-Oxo-2,3-dihydrofuran-5-acetate + H2O <=> 3-Oxoadipate (R02991, EC 3.1.1.24). Catalysed by 3-oxoadipate enol-lactonase: DSM1535_1881.
* 2-Carboxy-2,5-dihydro-5-oxofuran-2-acetate => 2-Oxo-2,3-dihydrofuran-5-acetate. 2-Carboxy-2,5-dihydro-5-oxofuran-2-acetate <=> 2-Oxo-2,3-dihydrofuran-5-acetate + CO2 (R03470, EC 4.1.1.44). Catalysed by 4-carboxymuconolactone decarboxylase: DSM1535_1051, DSM1535_2320.
* Phenol => 4-Hydroxybenzoate. 4-Hydroxybenzoate <=> Phenol + CO2 (R01238, EC 4.1.1.61). Catalysed by flavin prenyltransferase: DSM1535_1745.
* epsilon-Caprolactone => 6-Hydroxyhexanoic acid. epsilon-Caprolactone + H2O <=> 6-Hydroxyhexanoic acid (R03751, EC 3.1.1.83). Catalysed by epsilon-lactone hydrolase: DSM1535_0030.
* (4R,7R)-4-Isopropenyl-7-methyl-2-oxo-oxepanone => (3R)-6-Hydroxy-3-isopropenyl-heptanoate. (4R,7R)-4-Isopropenyl-7-methyl-2-oxo-oxepanone + H2O <=> (3R)-6-Hydroxy-3-isopropenyl-heptanoate (R06390, EC 3.1.1.83). Catalysed by epsilon-lactone hydrolase: DSM1535_0030.

Name of this pathway: Degradation of aromatic compounds - Methanobacterium formicicum DSM1535
KEGG pathway mfi01220
Class: Pathway map
